One subsystem of AGORA2 Leuconostoc citreum LBAE C11, a genome-scale metabolic model of Leuconostoc citreum LBAE C11, version 2.01: 18 reactions and 3 genes.
Reactions are grouped by the subsystem they have in other AGORA2 strains.

1. Hydrolysis of L-alanyl-L-aspartate, EC 3.4.11.23
   L-alanyl-L-aspartate + H2O ⇌ L-alanine + L-aspartate  (cytoplasm)
   Genes: LEUCOC11_RS05810 or LEUCOC11_RS03025 or LEUCOC11_RS06750

2. Hydrolysis of L-alanyl-L-glutamine, EC 3.4.11.23
   L-alanyl-L-glutamine + H2O ⇌ L-alanine + L-glutamine  (cytoplasm)
   Genes: LEUCOC11_RS05810 or LEUCOC11_RS03025 or LEUCOC11_RS06750

3. Hydrolysis of L-alanyl-L-glutamate, EC 3.4.11.23
   L-alanyl-L-glutamate + H2O ⇌ L-alanine + L-glutamate  (cytoplasm)
   Genes: LEUCOC11_RS05810 or LEUCOC11_RS06750 or LEUCOC11_RS03025

4. Hydrolysis of L-alanylglycine, EC 3.4.11.23
   L-alanylglycine + H2O ⇌ L-alanine + Glycine  (cytoplasm)
   Genes: LEUCOC11_RS05810 or LEUCOC11_RS06750 or LEUCOC11_RS03025

5. Hydrolysis of L-alanyl-L-histidine, EC 3.4.11.23
   L-alanyl-L-histidine + H2O ⇌ L-alanine + L-histidine  (cytoplasm)
   Genes: LEUCOC11_RS05810 or LEUCOC11_RS03025 or LEUCOC11_RS06750

6. Hydrolysis of L-alanyl-L-leucine, EC 3.4.11.23
   L-alanyl-L-leucine + H2O ⇌ L-alanine + L-leucine  (cytoplasm)
   Genes: LEUCOC11_RS05810 or LEUCOC11_RS03025 or LEUCOC11_RS06750

7. Hydrolysis of L-alanyl-L-threonine, EC 3.4.11.23
   L-alanyl-L-threonine + H2O ⇌ L-alanine + L-threonine  (cytoplasm)
   Genes: LEUCOC11_RS05810 or LEUCOC11_RS03025 or LEUCOC11_RS06750

8. Hydrolysis of L-methionyl-L-alanine, EC 3.4.11.23
   H2O + L-methionyl-L-alanine ⇌ L-alanine + L-methionine  (cytoplasm)
   Genes: LEUCOC11_RS05810 or LEUCOC11_RS03025 or LEUCOC11_RS06750

9. Hydrolysis of Glycyl-L-methionine, EC 3.4.11.23
   Glycyl-L-methionine + H2O ⇌ Glycine + L-methionine  (cytoplasm)
   Genes: LEUCOC11_RS05810 or LEUCOC11_RS03025 or LEUCOC11_RS06750

10. Hydrolysis of Glycyl-L-asparagine, EC 3.4.11.23
   Glycyl-L-asparagine + H2O ⇌ L-asparagine + Glycine  (cytoplasm)
   Genes: LEUCOC11_RS05810 or LEUCOC11_RS06750 or LEUCOC11_RS03025

11. Hydrolysis of Glycyl-L-aspartate, EC 3.4.11.23
   Glycyl-L-aspartate + H2O ⇌ L-aspartate + Glycine  (cytoplasm)
   Genes: LEUCOC11_RS05810 or LEUCOC11_RS03025 or LEUCOC11_RS06750

12. Hydrolysis of Glycyl-L-glutamine, EC 3.4.11.23
   Glycyl-L-glutamine + H2O ⇌ L-glutamine + Glycine  (cytoplasm)
   Genes: LEUCOC11_RS05810 or LEUCOC11_RS06750 or LEUCOC11_RS03025

13. Hydrolysis of Glycyl-L-glutamate, EC 3.4.11.23
   Glycyl-L-glutamate + H2O ⇌ L-glutamate + Glycine  (cytoplasm)
   Genes: LEUCOC11_RS05810 or LEUCOC11_RS06750 or LEUCOC11_RS03025

14. Hydrolysis of Glycylleucine, EC 3.4.11.2
   Glycylleucine + H2O ⇌ Glycine + L-leucine  (cytoplasm)
   Genes: LEUCOC11_RS05810 or LEUCOC11_RS03025 or LEUCOC11_RS06750

15. Hydrolysis of Glycylphenylalanine, EC 3.4.11.2
   Glycylphenylalanine + H2O ⇌ Glycine + L-phenylalanine  (cytoplasm)
   Genes: LEUCOC11_RS05810 or LEUCOC11_RS06750 or LEUCOC11_RS03025

16. Hydrolysis of Prolylglycine, EC 3.4.13.18
   Glycylproline + H2O ⇌ Glycine + L-proline  (cytoplasm)
   Genes: LEUCOC11_RS05810 or LEUCOC11_RS03025 or LEUCOC11_RS06750

17. Hydrolysis of Glycyl-L-tyrosine, EC 3.4.11.23
   Glycyl-L-tyrosine + H2O ⇌ Glycine + L-tyrosine  (cytoplasm)
   Genes: LEUCOC11_RS05810 or LEUCOC11_RS03025 or LEUCOC11_RS06750

18. Gly-Cys aminopeptidase
   Gly-Cys + H2O → L-cysteine + Glycine  (cytoplasm)
   Genes: LEUCOC11_RS05810 or LEUCOC11_RS06750 or LEUCOC11_RS03025

Genes: LEUCOC11_RS05810, LEUCOC11_RS03025, LEUCOC11_RS06750

Subsystem: Peptide metabolism